One subsystem of 386894.6 (emmamglass/ProbioticsAndWomensHealth), a genome-scale metabolic model of Streptococcus iniae 9117: 27 reactions and 40 genes.
The model file names no subsystems; reactions are grouped by the subsystem or pathway that their identifiers have in BiGG, VMH, KEGG or MetaCyc, so a group may be only a fragment of its pathway.
Gene identifiers with a prefix, such as ssv:SSU98_0443, appear to be sequence matches in KEGG and can belong to other species.

- D-Glucose <=> beta-D-Glucose in the cytosol. Aldose 1-epimerase (EC 5.1.3.3), encoded by ssv:SSU98_0443 or siz:SI82_01090.
- ATP + beta-D-Glucose <=> ADP + H+ + beta-D-Glucose 6-phosphate in the cytosol. Glucokinase (EC 2.7.1.1, 2.7.1.2), encoded by sik:K710_0560 or cbe:Cbei_4565 or mnr:ACZ75_24340 or bce:BC0441 or myl:C3E77_01360.
- D-glucose-6-phosphate <=> beta-D-Glucose 6-phosphate in the cytosol. Glucose-6-Phosphate Isomerase (EC 5.1.3.15, 5.3.1.9), encoded by sik:K710_1998 or eri:EEI45_01100.
- beta-D-Glucose 6-phosphate <=> D-fructose-6-phosphate in the cytosol. Glucose-6-Phosphate Isomerase (EC 5.3.1.9), encoded by sik:K710_1998 or eri:EEI45_01100.
- Salicin-6P + H2O <=> Saligenin + beta-D-Glucose 6-phosphate in the cytosol. Salicin 6-phosphate glucohydrolase (EC 3.2.1.86), encoded by sik:K710_1108 or sik:K710_1410 or sik:K710_1111 or sik:K710_0335.
- Arbutin-6P + H2O <=> Quinol + beta-D-Glucose 6-phosphate in the cytosol. Arbutin 6-phosphate glucohydrolase (EC 3.2.1.86), encoded by sik:K710_1108 or sik:K710_1410 or sik:K710_1111 or sik:K710_0335.
- Glucose-1-phosphate <=> D-glucose-6-phosphate in the cytosol. Phosphoglucomutase (EC 5.4.2.2, 5.4.2.5), encoded by salx:SALLE_v1c03860 or sik:K710_0996.
- L-Lactate + NAD <=> NADH + Pyruvate + H+ in the cytosol. (S)-Lactate:NAD+ oxidoreductase (EC 1.1.1.27), encoded by sik:K710_1213 or sik:K710_1069.
- ADP + Phosphoenolpyruvate + H+ <=> ATP + Pyruvate in the cytosol. ATP:pyruvate 2-O-phosphotransferase (EC 2.7.1.40), encoded by sik:K710_0939.
- Pyruvate + TPP + H+ => 2-Hydroxyethyl-ThPP + CO2 in the cytosol. pyruvate dehydrogenase E1 component alpha subunit (EC 1.2.4.1, 2.2.1.6, 4.1.1.1), encoded by sik:K710_0782 or sik:K710_0783.
- Lipoamide + 2-Hydroxyethyl-ThPP <=> TPP + S-Acetyldihydrolipoamide in the cytosol. 2-(alpha-Hydroxyethyl)thiamine diphosphate:lipoamide (EC 1.2.4.1), encoded by sik:K710_0782 or sik:K710_0783.
- Dihydrolipoamide + Acetyl-CoA <=> CoA + S-Acetyldihydrolipoamide in the cytosol. DIHYDLIPACETRANS-RXN (EC 2.3.1.12), encoded by sik:K710_0784.
- CoA + Pyruvate + 2 Oxidizedferredoxin <=> CO2 + Acetyl-CoA + H+ + 2 Reducedferredoxin in the cytosol. pyruvate synthase (EC 1.2.7.-, 1.2.7.1), encoded by sik:K710_0244.
- ATP + ALPHA-D-GLUCOSE <=> ADP + H+ + 6-O-phosphonato-alpha-D-glucopyranose in the cytosol. ATP:alpha-D-glucose 6-phosphotransferase (EC 2.7.1.1, 2.7.1.2), encoded by sik:K710_0560 or cbe:Cbei_4565 or mnr:ACZ75_24340 or bce:BC0441 or myl:C3E77_01360.
- 6-O-phosphonato-alpha-D-glucopyranose <=> 6-O-phosphonato-beta-D-fructofuranose in the cytosol. RXN-6182 (EC 5.3.1.9), encoded by sik:K710_1998 or eri:EEI45_01100.
- 6-O-phosphonato-beta-D-fructofuranose + ATP <=> 1,6-di-O-phosphonato-beta-D-fructofuranose + ADP + H+ in the cytosol. 6-phosphofructokinase (EC 2.7.1.11), encoded by sik:K710_0938.
- H2O + 1,6-di-O-phosphonato-beta-D-fructofuranose <=> Phosphate + 6-O-phosphonato-beta-D-fructofuranose in the cytosol. D-fructose 1,6-diphosphatase (EC 3.1.3.11), encoded by sik:K710_1331.
- 1,6-di-O-phosphonato-beta-D-fructofuranose <=> Glycerone-phosphate + Glyceraldehyde3-phosphate in the cytosol. 1,6-Diphosphofructose aldolase (EC 4.1.2.13), encoded by siz:SI82_01175 or sik:K710_0412.
- Glyceraldehyde3-phosphate <=> Glycerone-phosphate in the cytosol. Triosephosphate Isomerase (EC 5.3.1.1), encoded by siz:SI82_01180 or sik:K710_1340.
- H2O + NADP + Glyceraldehyde3-phosphate <=> NADPH + 2 H+ + 3-Phosphoglycerate in the cytosol. D-glyceraldehyde 3-phosphate:NADP+ oxidoreductase (EC 1.2.1.9), encoded by siq:DQ08_03145.
- 3-Phosphoglycerate <=> 2-Phospho-D-glycerate in the cytosol. 2-Phospho-D-glycerate 2,3-phosphomutase (EC 5.4.2.1, 5.4.2.11, 5.4.2.12), encoded by sik:K710_0598 or strs:SSAL8618_05235.
- 2-Phospho-D-glycerate <=> H2O + Phosphoenolpyruvate in the cytosol. 14-3-2-protein (EC 4.2.1.11), encoded by sik:K710_1291.
- ATP + Oxaloacetate <=> ADP + CO2 + Phosphoenolpyruvate in the cytosol. ATP:oxaloacetate carboxy-lyase (transphosphorylating) (EC 4.1.1.49), encoded by sik:K710_0379.
- ATP + 3-Phosphoglycerate <=> ADP + 1,3-Bisphospho-D-glycerate in the cytosol. 3-PGK (EC 2.7.2.3), encoded by sik:K710_1908 or dsd:GD606_04755.
- NAD + Phosphate + Glyceraldehyde3-phosphate <=> NADH + H+ + 1,3-Bisphospho-D-glycerate in the cytosol. 3-phosphoglyceraldehyde dehydrogenase (EC 1.2.1.12, 1.2.1.59), encoded by sik:K710_1910.
- Dihydrolipoamide-E + NAD <=> Enzyme N6-(lipoyl)lysine + NADH + H+ in the cytosol. Enzyme N6-(Dihydrolipoyl)Lysine:Nad+ Oxidoreductase; Dihydrolipoyl Dehydrogenase (EC 1.8.1.4), encoded by sik:K710_0785.
- Ethanol + NAD <=> NADH + H+ + Acetaldehyde in the cytosol. ALCOHOL-DEHYDROG-RXN (EC 1.1.1.1, 1.1.1.71), encoded by sik:K710_0228 or sik:K710_0123 or sik:K710_0073.

Genes: sik:K710_0938, ssv:SSU98_0443, siz:SI82_01090, sik:K710_0939, sik:K710_0598, strs:SSAL8618_05235, salx:SALLE_v1c03860, sik:K710_0996, siz:SI82_01180, sik:K710_1340, sik:K710_1331, sik:K710_1908, dsd:GD606_04755, sik:K710_1213, sik:K710_1069, sik:K710_1998, eri:EEI45_01100, sik:K710_0782, sik:K710_0783, sik:K710_1108, sik:K710_1410, sik:K710_1111, sik:K710_0335, sik:K710_0560, cbe:Cbei_4565, mnr:ACZ75_24340, bce:BC0441, myl:C3E77_01360, sik:K710_0784, sik:K710_0785, sik:K710_0244, siz:SI82_01175, sik:K710_0412, sik:K710_0228, sik:K710_0123, sik:K710_0073, siq:DQ08_03145, sik:K710_1291, sik:K710_0379, sik:K710_1910

Subsystem: Glycolysis / Gluconeogenesis